Phosphonate and phosphinate metabolism in Dickeya dadantii (strain Ech586)
Subsystem of Path2Models BMID000000141667, a genome-scale metabolic model of Dickeya dadantii (strain Ech586). It holds 6 reactions and 9 genes.
The model assigns no subsystems; reactions are grouped by the KEGG pathway of their KEGG reaction, so a group may be only a fragment of its pathway. Arrows are two-way because the pipeline did not curate directions.

reaction | equation | compartment | EC | gene rule | PMID
Phosphonoacetate phosphonohydrolase | H2O + hydrogen phosphonatoacetate(2-) <-> H(+) + acetate + phosphate | intracellular | 3.11.1.2 | Dd586_0970 | -
acetyl-CoA:demethylphosphinothricin N-acetyltransferase | H(+) + CoA + N-acetyl demethylphosphinothricin <-> acetyl-CoA(4-) + demethyl-phosphinothricin | intracellular | 2.3.1.- | Dd586_0976 | -
RXN0-6732.c | H(+) + methylphosphonate + ATP <-> alpha-D-ribose 1-methylphosphonate 5-triphosphate + adenine | intracellular | 2.7.8.37 | Dd586_2594 or Dd586_2597 or Dd586_2598 or Dd586_2599 | -
RXN0-6733.c | 2 H(+) + diphosphate(3-) + alpha-D-ribose 1-methylphosphonate 5-phosphate <-> alpha-D-ribose 1-methylphosphonate 5-triphosphate + H2O | intracellular | 3.6.1.63 | Dd586_2593 | -
alpha-D-Ribose 1-methylphosphonate 5-phosphate <=> alpha-D-Ribose-1,2-cyclic-phosphate-5-phosphate + Methane | alpha-D-ribose 1-methylphosphonate 5-phosphate <-> kegg_C20440 + methane | intracellular | 4.7.1.1 | Dd586_2596 | -
alpha-D-Ribose-1,2-cyclic-phosphate-5-phosphate + H2O <=> D-Ribose 1,5-bisphosphate | kegg_C20440 + H2O <-> alpha-D-ribose 1,5-bisphosphate | intracellular | 3.1.4.55 | Dd586_2591 | -

Genes: Dd586_0970, Dd586_0976, Dd586_2594, Dd586_2597, Dd586_2598, Dd586_2599, Dd586_2593, Dd586_2596, Dd586_2591